One subsystem of 2702.333 (emmamglass/bacterialvaginosis_interactions), a genome-scale metabolic model of Gardnerella vaginalis: 8 reactions and 6 genes.
The model file names no subsystems; reactions are grouped by the subsystem or pathway that their identifiers have in BiGG, VMH, KEGG or MetaCyc, so a group may be only a fragment of its pathway.
Gene identifiers with a prefix, such as gva:HMPREF0424_1105, appear to be sequence matches in KEGG and can belong to other species.

- UDP-N-acetylmuramoyl-L-alanyl-D-glutamyl-L-lysine + ATP + Ala-Ala <-> UDP-N-acetylmuramoyl-L-alanyl-D-glutamyl-L-lysyl-D-alanyl-D-alanine + ADP + Phosphate + H+ in the cytosol. Udp-N-Acetylmuramoyl-L-Alanyl-D-Glutamyl-L-Lysine:Alanyl-D-Alanine Ligase (Adp-Forming) (EC 6.3.2.10), encoded by gva:HMPREF0424_1105 or slac:SKTS_14590.
- Bactoprenyl diphosphate + H2O -> Phosphate + 2 H+ + Undecaprenylphosphate in the cytosol. Undecaprenyl-diphosphate phosphohydrolase (EC 3.6.1.27), encoded by slu:KE3_1649.
- Undecaprenylphosphate + UDPMurAc(oyl-L-Ala-D-gamma-Glu-L-Lys-D-Ala-D-Ala) <-> MurAc(oyl-L-Ala-D-gamma-Glu-L-Lys-D-Ala-D-Ala)-diphospho- undecaprenol + UMP in the cytosol. Udpmurac(Oyl-L-Ala-D-Gamma-Glu-L-Lys-D-Ala-D-Ala):Undecaprenyl-Phosphate Phospho-N-Acetylmuramoyl-Pentapeptide-Transferase (EC 2.7.8.13), encoded by gva:HMPREF0424_1104.
- UDP-N-acetylmuramoyl-L-alanyl-D-glutamyl-6-carboxy-L-lysyl-D-alanyl- D-alanine + Undecaprenylphosphate <-> Undecaprenyl-diphospho-N-acetylmuramoyl-L-alanyl-D-glutamyl-meso-2-6-diaminopimeloyl-D-alanyl-D-alanine + UMP in the cytosol. Udp-N-Acetylmuramoyl-L-Alanyl-Gamma-D-Glutamyl-Meso-2,6-Diaminopimeloyl-D-Alanyl-D-Alanine:Undecaprenyl-Phosphate Phospho-N-Acetylmuramoyl-Pentapeptide-Transferase (EC 2.7.8.13), encoded by gva:HMPREF0424_1104.
- Undecaprenyl-diphospho-N-acetylmuramoyl-L-alanyl-D-glutamyl-meso-2-6-diaminopimeloyl-D-alanyl-D-alanine + UDP-N-acetylglucosamine <-> Undecaprenyl-diphospho-N-acetylmuramoyl--N-acetylglucosamine-L-ala-D-glu-meso-2-6-diaminopimeloyl-D-ala-D-ala + UDP in the cytosol. Udp-N-Acetyl-D-Glucosamine:Undecaprenyl-Diphospho-N-Acetylmuramoyl-L-Alanyl-Gamma-D-Glutamyl-Meso-2,6-Diaminopimeloyl-D-Alanyl-D-Alanine 4-Beta-N-Acetylglucosaminlytransferase (EC 2.4.1.227), encoded by gva:HMPREF0424_1101 or lxy:O159_16300.
- UDP-N-acetylglucosamine + MurAc(oyl-L-Ala-D-gamma-Glu-L-Lys-D-Ala-D-Ala)-diphospho- undecaprenol <-> Undecaprenyl-diphospho-N-acetylmuramoyl-(N-acetylglucosamine)-L-alanyl-gamma-D-glutamyl-L-lysyl-D-alanyl-D-alanine + UDP in the cytosol. Udp-N-Acetyl-D-Glucosamine:N-Acetyl-Alpha-D-Muramyl(Oyl-L-Ala-Gamma-D-Glu-L-Lys-D-Ala-D-Ala)-Diphosphoundecaprenol 4-Beta-N-Acetylglucosaminlytransferase (EC 2.4.1.227), encoded by gva:HMPREF0424_1101 or lxy:O159_16300.
- ATP + L-Lysine + UDP-N-acetylmuramoyl-L-alanyl-D-glutamate -> UDP-N-acetylmuramoyl-L-alanyl-gamma-D-glutamyl-L-lysine + ADP + Phosphate + H+ in the cytosol. UDP-N-acetylmuramoyl-L-alanyl-D-glutamate:L-lysine ligase (EC 6.3.2.7), no gene assigned.
- ATP + Ala-Ala + UDP-N-acetylmuramoyl-L-alanyl-gamma-D-glutamyl-L-lysine -> UDPMurAc(oyl-L-Ala-D-gamma-Glu-L-Lys-D-Ala-D-Ala) + ADP + Phosphate + H+ in the cytosol. UDP-N-acetylmuramoyl-L-alanyl-D-glutamyl-L-lysine:alanyl-D-alanine (EC 6.3.2.10), no gene assigned.

Subsystem: Peptidoglycan biosynthesis